The Consensus Genome-Scale Metabolic Model of Yeast (hongzhonglu/digital_cell_course): Folate biosynthesis
Organism: Saccharomyces cerevisiae S288C
10 reactions and 9 genes.

reaction | equation | compartment | EC | gene rule | PMID
4-amino-4-deoxychorismate synthase | chorismate + L-glutamine -> 4-amino-4-deoxychorismate + L-glutamate | cytoplasm | 2.6.1.85 | ABZ1 | -
4-aminobenzoate synthase | 4-amino-4-deoxychorismate -> 4-aminobenzoate + H+ + pyruvate | cytoplasm | 4.1.3.38 | ABZ2 | -
dihydrofolate synthase | 7,8-dihydropteroate + ATP + L-glutamate -> ADP + dihydrofolic acid + H+ + phosphate | cytoplasm | 6.3.2.12 | FOL3 | 11731153
dihydrofolate reductase | dihydrofolic acid + H+ + NADPH -> NADP(+) + THF | cytoplasm | 1.5.1.3 | DFR1 | -
tetrahydrofolate:L-glutamate gamma-ligase (ADP-forming) | ATP + L-glutamate + THF <-> 5,6,7,8-tetrahydrofolyl-L-glutamic acid + ADP + H+ + phosphate | cytoplasm | 6.3.2.17 | RMA1 or MET7 | 10799479, 21190580
dihydroneopterin aldolase | 7,8-dihydroneopterin -> 2-amino-6-(hydroxymethyl)-7,8-dihydropteridin-4-ol + glycolaldehyde | mitochondrion | 2.5.1.15, 2.7.6.3, 4.1.2.25 | FOL1 | -
dihydropteroate synthase | 2-amino-6-(hydroxymethyl)-7,8-dihydropteridin-4-ol + 4-aminobenzoate -> 7,8-dihydropteroate + H2O | mitochondrion | 2.5.1.15, 2.7.6.3, 4.1.2.25 | FOL1 | -
GTP cyclohydrolase I | GTP + H2O -> 7,8-dihydroneopterin 3'-triphosphate + formate + H+ | cytoplasm | 3.5.4.16 | FOL2 | -
dihydroneopterin triphosphate pyrophosphatase | 7,8-dihydroneopterin 3'-triphosphate + H2O -> 7,8-dihydroneopterin 3'-phosphate + diphosphate + H+ | cytoplasm | - | - | -
dihydroneopterin monophosphate dephosphorylase | 7,8-dihydroneopterin 3'-phosphate + H2O -> 7,8-dihydroneopterin + phosphate | cytoplasm | 3.6.-.- | GET3 | -